bin53.fa_assembly.RAST.mdl (vicru93/Community-scale-metabolic-modelling-in-AD): Pentose phosphate pathway
Organism: an organism or community that the file does not name
18 reactions and 52 genes.
The model file names no subsystems; reactions are grouped by the subsystem or pathway that their identifiers have in BiGG, VMH, KEGG or MetaCyc, so a group may be only a fragment of its pathway.

1. beta-D-Glucose:NAD+ 1-oxoreductase, EC 1.1.1.47, 1.1.1.118
   NAD + beta-D-Glucose ⇌ NADH + H+ + Gluconolactone  (cytosol)
   Genes: bin53.fa_assembly.RAST.CDS.2216 and bin53.fa_assembly.RAST.CDS.2216_mRNA

2. beta-D-Glucose:NADP+ 1-oxoreductase, EC 1.1.1.47, 1.1.1.119
   NADP + beta-D-Glucose ⇌ NADPH + H+ + Gluconolactone  (cytosol)
   Genes: bin53.fa_assembly.RAST.CDS.2216 and bin53.fa_assembly.RAST.CDS.2216_mRNA

3. D-Glucono-1,5-lactone lactonohydrolase, EC 3.1.1.17
   H2O + Gluconolactone → H+ + GLCN  (cytosol)
   Genes: bin53.fa_assembly.RAST.CDS.3123 and bin53.fa_assembly.RAST.CDS.3123_mRNA

4. D-gluconate hydro-lyase (2-dehydro-3-deoxy-D-gluconate-forming), EC 4.2.1.140, 4.2.1.39
   GLCN → H2O + 2-keto-3-deoxygluconate  (cytosol)
   Genes: bin53.fa_assembly.RAST.CDS.1635_mRNA and bin53.fa_assembly.RAST.CDS.1431_mRNA and bin53.fa_assembly.RAST.CDS.786 and bin53.fa_assembly.RAST.CDS.1431 and bin53.fa_assembly.RAST.CDS.1413_mRNA and bin53.fa_assembly.RAST.CDS.786_mRNA and bin53.fa_assembly.RAST.CDS.1635 and bin53.fa_assembly.RAST.CDS.1413

5. ATP:2-dehydro-3-deoxy-D-gluconate 6-phosphotransferase, EC 2.7.1.178, 2.7.1.45
   ATP + 2-keto-3-deoxygluconate → ADP + H+ + 2-Keto-3-deoxy-6-phosphogluconate  (cytosol)
   Genes: bin53.fa_assembly.RAST.CDS.149_mRNA and bin53.fa_assembly.RAST.CDS.149

6. ATP:D-Gluconate 6-phosphotransferase, EC 2.7.1.12
   ATP + GLCN → ADP + H+ + 6-Phospho-D-gluconate  (cytosol)
   Genes: bin53.fa_assembly.RAST.CDS.988 and bin53.fa_assembly.RAST.CDS.808

7. 6-Phospho-D-gluconate:NADP+ 2-oxidoreductase (decarboxylating), EC 1.1.1.44, 1.1.1.351
   NADP + 6-Phospho-D-gluconate → NADPH + CO2 + D-Ribulose5-phosphate  (cytosol)
   Genes: bin53.fa_assembly.RAST.CDS.153_mRNA and bin53.fa_assembly.RAST.CDS.2658_mRNA and bin53.fa_assembly.RAST.CDS.2658 and bin53.fa_assembly.RAST.CDS.153

8. D-ribose-5-phosphate aldose-ketose-isomerase, EC 5.3.1.6
   ribose-5-phosphate ⇌ D-Ribulose5-phosphate  (cytosol)
   Genes: bin53.fa_assembly.RAST.CDS.525 and bin53.fa_assembly.RAST.CDS.525_mRNA

9. D-Ribulose-5-phosphate 3-epimerase, EC 5.1.3.1
   D-Ribulose5-phosphate ⇌ D-Xylulose5-phosphate  (cytosol)
   Genes: bin53.fa_assembly.RAST.CDS.298 and bin53.fa_assembly.RAST.CDS.298_mRNA

10. Sedoheptulose-7-phosphate:D-glyceraldehyde-3-phosphate glycolaldehyde transferase, EC 2.2.1.1
   Glyceraldehyde3-phosphate + Sedoheptulose7-phosphate ⇌ ribose-5-phosphate + D-Xylulose5-phosphate  (cytosol)
   Genes: (bin53.fa_assembly.RAST.CDS.6 and bin53.fa_assembly.RAST.CDS.467_mRNA and bin53.fa_assembly.RAST.CDS.6_mRNA and bin53.fa_assembly.RAST.CDS.467) or (bin53.fa_assembly.RAST.CDS.7_mRNA and bin53.fa_assembly.RAST.CDS.7)

11. ATP:D-ribose-5-phosphate diphosphotransferase, EC 2.7.6.1
   ATP + ribose-5-phosphate ⇌ AMP + H+ + PRPP  (cytosol)
   Genes: bin53.fa_assembly.RAST.CDS.2105 and bin53.fa_assembly.RAST.CDS.400 and bin53.fa_assembly.RAST.CDS.400_mRNA and bin53.fa_assembly.RAST.CDS.2105_mRNA

12. D-glucose:NADP+ 1-oxidoreductase, EC 1.1.1.119, 1.1.1.360
   NADP + D-Glucose ⇌ NADPH + H+ + Gluconolactone  (cytosol)
   Genes: bin53.fa_assembly.RAST.CDS.2216 and bin53.fa_assembly.RAST.CDS.2216_mRNA

13. ATP:D-ribose 5-phosphotransferase, EC 2.7.1.15
   ATP + D-Ribose → ADP + H+ + ribose-5-phosphate  (cytosol)
   Genes: bin53.fa_assembly.RAST.CDS.41_mRNA and bin53.fa_assembly.RAST.CDS.132 and bin53.fa_assembly.RAST.CDS.132_mRNA and bin53.fa_assembly.RAST.CDS.41 and bin53.fa_assembly.RAST.CDS.487_mRNA and bin53.fa_assembly.RAST.CDS.487 and bin53.fa_assembly.RAST.CDS.2228_mRNA and bin53.fa_assembly.RAST.CDS.2228

14. ATP:(R)-glycerate 2-phosphotransferase, EC 2.7.1.165, 2.7.1.-, 2.7.1.31
   ATP + Glycerate → ADP + H+ + 2-Phospho-D-glycerate  (cytosol)
   Genes: bin53.fa_assembly.RAST.CDS.2082_mRNA and bin53.fa_assembly.RAST.CDS.2082

15. 6-Phospho-D-glucono-1,5-lactone lactonohydrolase, EC 3.1.1.31
   H2O + 6-phospho-D-glucono-1-5-lactone → H+ + 6-Phospho-D-gluconate  (cytosol)
   Genes: bin53.fa_assembly.RAST.CDS.1399_mRNA and bin53.fa_assembly.RAST.CDS.1399

16. 2-deoxy-D-ribose-5-phosphate acetaldehyde-lyase (D-glyceraldehyde-3-phosphate-forming), EC 4.1.2.4
   deoxyribose-5-phosphate ⇌ Acetaldehyde + Glyceraldehyde3-phosphate  (cytosol)
   Genes: bin53.fa_assembly.RAST.CDS.800 and bin53.fa_assembly.RAST.CDS.800_mRNA and bin53.fa_assembly.RAST.CDS.613 and bin53.fa_assembly.RAST.CDS.613_mRNA

17. sedoheptulose-7-phosphate:D-glyceraldehyde-3-phosphate glyceronetransferase, EC 2.2.1.2
   Glyceraldehyde3-phosphate + Sedoheptulose7-phosphate ⇌ D-fructose-6-phosphate + D-Erythrose4-phosphate  (cytosol)
   Genes: bin53.fa_assembly.RAST.CDS.2100 and bin53.fa_assembly.RAST.CDS.2100_mRNA

18. Deoxyribokinase, EC 2.7.1.15
   ADP + H+ + deoxyribose-5-phosphate ⇌ ATP + Thyminose  (cytosol)
   Genes: bin53.fa_assembly.RAST.CDS.41_mRNA and bin53.fa_assembly.RAST.CDS.132 and bin53.fa_assembly.RAST.CDS.132_mRNA and bin53.fa_assembly.RAST.CDS.41 and bin53.fa_assembly.RAST.CDS.487_mRNA and bin53.fa_assembly.RAST.CDS.487 and bin53.fa_assembly.RAST.CDS.2228_mRNA and bin53.fa_assembly.RAST.CDS.2228